Nucleotide Salvage Pathway in Clostridium cochlearium NLAE zl C224
Subsystem of EMBL GEMs Clostridium cochlearium NLAE zl C224, a genome-scale metabolic model of Clostridium cochlearium NLAE zl C224. It holds 82 reactions and 41 genes.
The model file names no subsystems; reactions are grouped by the subsystem or pathway that their identifiers have in BiGG, VMH, KEGG or MetaCyc, so a group may be only a fragment of its pathway.

1. Adenylate kinase, EC 2.7.4.3
   AMP + ATP <-> 2 ADP  (cytosol)
   Genes: CKV72_RS11050 [WP_089866349_1]

2. ATP amine hydrolysis (spontaneous), EC 3.5.4.18
   ATP + H+ + H2O -> ITP + Ammonium  (cytosol)
   Genes: none (spontaneous)

3. Adentylate kinase (ITP)
   AMP + ITP <-> ADP + IDP  (cytosol)

4. Nucleoside-triphosphatase (ITP), EC 3.6.1.5
   H2O + ITP -> H+ + IDP + Phosphate  (cytosol)
   Genes: WP_089864081.1

5. Nucleoside triphosphate pyrophosphorylase (itp), EC 3.6.1.8
   H2O + ITP -> H+ + IMP + Diphosphate  (cytosol)
   Genes: WP_089863515.1 or WP_089864396.1

6. 5'-nucleotidase (IMP), EC 3.1.3.5
   H2O + IMP -> Inosine + Phosphate  (cytosol)
   Genes: WP_089864517.1

7. Inosine hydrolase, EC 3.2.2.8
   H2O + Inosine -> Hypoxanthine + D-Ribose  (cytosol)
   Genes: WP_089865198.1

8. Hypoxanthine phosphoribosyltransferase (Hypoxanthine), EC 2.4.2.8
   Hypoxanthine + 5-Phospho-alpha-D-ribose 1-diphosphate -> IMP + Diphosphate  (cytosol)
   Genes: hpt [WP_089864368_1] or WP_089865478.1

9. Purine-nucleoside phosphorylase (Inosine), EC 2.4.2.15
   Inosine + Phosphate <-> Hypoxanthine + Alpha-D-Ribose 1-phosphate  (cytosol)
   Genes: WP_089865051.1 or deoD [WP_089867235_1]

10. Purine-nucleoside phosphorylase (Deoxyinosine), EC 2.4.2.4
   Deoxyinosine + Phosphate <-> 2-Deoxy-D-ribose 1-phosphate + Hypoxanthine  (cytosol)
   Genes: WP_089865051.1 or deoD [WP_089867235_1]

11. Deoxyuridine phosphorylase, EC 2.4.2.4
   Deoxyuridine + Phosphate <-> 2-Deoxy-D-ribose 1-phosphate + Uracil  (cytosol)
   Genes: WP_089863999.1 or WP_089865051.1

12. Purine-nucleoside phosphorylase (Deoxyadenosine), EC 2.4.2.1
   Deoxyadenosine + Phosphate <-> 2-Deoxy-D-ribose 1-phosphate + Adenine  (cytosol)
   Genes: WP_089865051.1 or deoD [WP_089867235_1]

13. Purine-nucleoside phosphorylase (Deoxyguanosine), EC 2.4.2.4
   Deoxyguanosine + Phosphate <-> 2-Deoxy-D-ribose 1-phosphate + Guanine  (cytosol)
   Genes: WP_089865051.1 or deoD [WP_089867235_1]

14. Thymidine phosphorylase, EC 2.4.2.4
   Phosphate + Thymidine <-> 2-Deoxy-D-ribose 1-phosphate + Thymine  (cytosol)
   Genes: WP_089863999.1

15. Guanine phosphoribosyltransferase, EC 2.4.2.8
   Guanine + 5-Phospho-alpha-D-ribose 1-diphosphate -> GMP + Diphosphate  (cytosol)
   Genes: hpt [WP_089864368_1] or WP_089865478.1

16. Guanylate kinase (GMP:ATP), EC 2.7.4.8
   ATP + GMP <-> ADP + GDP  (cytosol)
   Genes: WP_089864066.1

17. 5'-nucleotidase (GMP), EC 3.1.3.5
   GMP + H2O -> Guanosine + Phosphate  (cytosol)
   Genes: WP_089864000.1 or WP_089864517.1

18. Purine-nucleoside phosphorylase (Guanosine), EC 2.4.2.15
   Guanosine + Phosphate <-> Guanine + Alpha-D-Ribose 1-phosphate  (cytosol)
   Genes: WP_089865051.1 or deoD [WP_089867235_1]

19. Purine-nucleoside phosphorylase (Adenosine), EC 2.4.2.1
   Adenosine + Phosphate <-> Adenine + Alpha-D-Ribose 1-phosphate  (cytosol)
   Genes: WP_089865051.1 or deoD [WP_089867235_1]

20. Adenine phosphoribosyltransferase, EC 2.4.2.8
   Adenine + 5-Phospho-alpha-D-ribose 1-diphosphate -> AMP + Diphosphate  (cytosol)
   Genes: purR [WP_089864426_1] or CKV72_RS09115 [WP_089865409_1]

21. Purine-nucleoside phosphorylase (Xanthosine), EC 2.4.2.1
   Phosphate + Xanthosine <-> Alpha-D-Ribose 1-phosphate + Xanthine  (cytosol)
   Genes: WP_089865051.1 or deoD [WP_089867235_1]

22. Pyrimidine-nucleoside phosphorylase (uracil), EC 2.4.2.3
   Phosphate + Uridine <-> Alpha-D-Ribose 1-phosphate + Uracil  (cytosol)
   Genes: WP_089863999.1

23. Uracil phosphoribosyltransferase, EC 2.4.2.9
   5-Phospho-alpha-D-ribose 1-diphosphate + Uracil -> Diphosphate + UMP  (cytosol)
   Genes: WP_089864906.1 or upp [WP_089866060_1]

24. 5'-nucleotidase (UMP), EC 3.1.3.5
   H2O + UMP -> Phosphate + Uridine  (cytosol)
   Genes: WP_089864000.1 or WP_089864517.1

25. Uridine kinase  ATPUridine, EC 2.7.1.48
   ATP + Uridine -> ADP + H+ + UMP  (cytosol)
   Genes: udk [WP_089862904_1] or WP_089868187.1

26. UMP kinase, EC 2.7.4.4
   ATP + UMP <-> ADP + UDP  (cytosol)
   Genes: WP_089864174.1

27. Uridine kinase (GTP:Uridine), EC 2.7.1.48
   GTP + Uridine -> GDP + H+ + UMP  (cytosol)
   Genes: udk [WP_089862904_1] or WP_089868187.1

28. Xanthine phosphoribosyltransferase, EC 2.4.2.8
   5-Phospho-alpha-D-ribose 1-diphosphate + Xanthine -> Diphosphate + Xanthosine 5'-phosphate  (cytosol)
   Genes: WP_089863519.1

29. 5'-nucleotidase (XMP), EC 3.1.3.5
   H2O + Xanthosine 5'-phosphate -> Phosphate + Xanthosine  (cytosol)
   Genes: WP_089864000.1 or WP_089864517.1

30. Xanthosine hydrolase, EC 3.2.2.1
   H2O + Xanthosine -> D-Ribose + Xanthine  (cytosol)
   Genes: WP_089865198.1

31. Cytosine deaminase, EC 3.5.4.1
   Cytosine + H+ + H2O -> Ammonium + Uracil  (cytosol)
   Genes: CKV72_RS00145 [WP_089867132_1]

32. Cytidylate kinase (CMP), EC 2.7.4.25
   ATP + CMP <-> ADP + CDP  (cytosol)
   Genes: cmk [WP_089864321_1]

33. Ribonucleoside-diphosphate reductase (CDP), EC 1.17.4.1
   CDP + Reduced thioredoxin -> DCDP + H2O + Oxidized thioredoxin  (cytosol)
   Genes: WP_089865183.1

34. Cytidylate kinase (dCMP), EC 2.7.4.25
   ATP + DCMP <-> ADP + DCDP  (cytosol)
   Genes: cmk [WP_089864321_1]

35. Diguanylate cyclase
   2 GTP -> 2 Diphosphate + Cyclic diguanosine monophosphate  (cytosol)
   Genes: CKV72_RS03455 [WP_089863031_1] or WP_089863200.1 or WP_089863342.1 or WP_089863767.1 or WP_089865805.1 or WP_089865843.1 or WP_089868113.1

36. GTP amine hydrolysis (spontaneous)
   GTP + H+ + H2O -> Ammonium + XTP  (cytosol)
   Genes: none (spontaneous)

37. Nucleoside triphosphate pyrophosphorylase (xtp), EC 3.6.1.66
   H2O + XTP -> H+ + Diphosphate + Xanthosine 5'-phosphate  (cytosol)
   Genes: WP_089863515.1

38. Linear diguanylate phosphodiesterase
   H2O + 5-Phosphoguanylyl(3->5)guanosine -> 2 GMP + H+  (cytosol)

39. Nucleoside-diphosphate kinase (ATP:GDP), EC 2.7.4.6
   ATP + GDP <-> ADP + GTP  (cytosol)

40. Nucleoside-diphosphate kinase (ATP:UDP), EC 2.7.4.6
   ATP + UDP <-> ADP + UTP  (cytosol)

41. Nucleoside triphosphate pyrophosphorylase (utp), EC 3.6.1.8
   H2O + UTP -> H+ + Diphosphate + UMP  (cytosol)
   Genes: WP_089864396.1

42. Ribonucleoside triphosphate reductase  UTP, EC 1.17.4.2
   Reduced thioredoxin + UTP -> DUTP + H2O + Oxidized thioredoxin  (cytosol)
   Genes: WP_089866716.1

43. DUTP diphosphatase, EC 3.6.1.23
   DUTP + H2O -> DUMP + H+ + Diphosphate  (cytosol)
   Genes: dut [WP_089864058_1]

44. 5'-nucleotidase (dUMP), EC 3.1.3.89
   DUMP + H2O -> Deoxyuridine + Phosphate  (cytosol)
   Genes: WP_089864000.1 or WP_089864517.1

45. Deoxyuridine kinase (ATP:Deoxyuridine), EC 2.7.1.21
   ATP + Deoxyuridine -> ADP + DUMP + H+  (cytosol)
   Genes: CKV72_RS00745 [WP_089866083_1]

46. Thymidylate synthase, EC 2.1.1.45
   DUMP + 5,10-Methylenetetrahydrofolate -> 7,8-Dihydrofolate + DTMP  (cytosol)
   Genes: thyX [WP_089866443_1]

47. DTMP kinase, EC 2.7.4.9
   ATP + DTMP <-> ADP + DTDP  (cytosol)
   Genes: CKV72_RS00360 [WP_089867735_1]

48. Nucleoside-diphosphate kinase (ATP:dTDP), EC 2.7.4.6
   ATP + DTDP <-> ADP + DTTP  (cytosol)

49. Nucleoside triphosphate pyrophosphorylase (dttp), EC 3.6.1.19
   DTTP + H2O -> DTMP + H+ + Diphosphate  (cytosol)
   Genes: WP_089864396.1

50. 5'-nucleotidase (dTMP), EC 3.1.3.89
   DTMP + H2O -> Phosphate + Thymidine  (cytosol)
   Genes: WP_089864000.1 or WP_089864517.1

51. Thymidine kinase (ATP:thymidine), EC 2.7.1.21
   ATP + Thymidine -> ADP + DTMP + H+  (cytosol)
   Genes: CKV72_RS00745 [WP_089866083_1]

52. Uridylate kinase (dUMP), EC 2.7.4.9
   ATP + DUMP <-> ADP + DUDP  (cytosol)
   Genes: WP_089864174.1

53. Nicotinate-nucleotide adenylyltransferase, EC 2.7.7.18
   ATP + H+ + Nicotinate D-ribonucleotide <-> Deamino-NAD+ + Diphosphate  (cytosol)
   Genes: WP_089863857.1

54. 5'-nucleotidase (CMP), EC 3.1.3.91
   CMP + H2O -> Cytidine + Phosphate  (cytosol)
   Genes: WP_089864000.1 or WP_089864517.1

55. Cytidine deaminase, EC 3.5.4.5
   Cytidine + H+ + H2O -> Ammonium + Uridine  (cytosol)
   Genes: WP_089864040.1

56. ATP:cytidine 5'-phosphotransferase, EC 2.7.1.48
   ATP + Cytidine -> ADP + CMP + H+  (cytosol)
   Genes: udk [WP_089862904_1]

57. Cytidine kinase (GTP), EC 2.7.1.48
   Cytidine + GTP -> CMP + GDP + H+  (cytosol)
   Genes: udk [WP_089862904_1] or WP_089868187.1

58. 5'-nucleotidase (AMP), EC 3.1.3.5
   AMP + H2O -> Adenosine + Phosphate  (cytosol)
   Genes: WP_089864000.1 or WP_089864517.1

59. Nucleoside-triphosphatase (GTP), EC 3.6.5.6
   GTP + H2O -> GDP + H+ + Phosphate  (cytosol)
   Genes: WP_089864081.1

60. Nucleoside-triphosphatase (CTP), EC 3.6.1.5
   CTP + H2O -> CDP + H+ + Phosphate  (cytosol)
   Genes: WP_089864081.1

61. Nucleoside triphosphate pyrophosphorylase (gtp), EC 3.6.1.8
   GTP + H2O -> GMP + H+ + Diphosphate  (cytosol)
   Genes: WP_089864396.1

62. Nucleoside triphosphate pyrophosphorylase (ctp), EC 3.6.1.8
   CTP + H2O -> CMP + H+ + Diphosphate  (cytosol)
   Genes: WP_089864396.1 or CKV72_RS06270 [WP_089866576_1]

63. Nucleoside triphosphate pyrophosphorylase (atp), EC 3.6.1.8
   ATP + H2O -> AMP + H+ + Diphosphate  (cytosol)
   Genes: WP_089864396.1

64. Ribonucleoside-diphosphate reductase (ADP), EC 1.17.4.1
   ADP + Reduced thioredoxin -> DADP + H2O + Oxidized thioredoxin  (cytosol)
   Genes: WP_089865183.1

65. Deoxyadenylate kinase, EC 2.7.4.3
   ATP + DAMP <-> ADP + DADP  (cytosol)
   Genes: WP_089864045.1 or CKV72_RS11050 [WP_089866349_1]

66. Ribonucleoside-diphosphate reductase (GDP), EC 1.17.4.1
   GDP + Reduced thioredoxin -> DGDP + H2O + Oxidized thioredoxin  (cytosol)
   Genes: WP_089865183.1

67. Deoxyguanylate kinase (dGMP:ATP), EC 2.7.4.8
   ATP + DGMP <-> ADP + DGDP  (cytosol)
   Genes: WP_089864066.1

68. Ribonucleoside-diphosphate reductase (UDP), EC 1.17.4.1
   Reduced thioredoxin + UDP -> DUDP + H2O + Oxidized thioredoxin  (cytosol)
   Genes: WP_089865183.1

69. Ribonucleoside triphosphate reductase  ATP, EC 1.17.4.2
   ATP + Reduced thioredoxin -> DATP + H2O + Oxidized thioredoxin  (cytosol)
   Genes: WP_089866716.1

70. DATP amine hydrolysis (spontaneous)
   DATP + H+ + H2O -> DITP + Ammonium  (cytosol)
   Genes: none (spontaneous)

71. Nucleoside triphosphate pyrophosphorylase (ditp), EC 3.6.1.66
   DITP + H2O -> DIMP + H+ + Diphosphate  (cytosol)
   Genes: WP_089863515.1 or WP_089864396.1

72. 5'-nucleotidase (dIMP)
   DIMP + H2O -> Deoxyinosine + Phosphate  (cytosol)

73. Nucleoside triphosphate pyrophosphorylase (datp), EC 3.6.1.19
   DATP + H2O -> DAMP + H+ + Diphosphate  (cytosol)
   Genes: WP_089864396.1

74. 5'-nucleotidase (dAMP), EC 3.1.3.89
   DAMP + H2O -> Deoxyadenosine + Phosphate  (cytosol)
   Genes: WP_089864000.1 or WP_089864517.1

75. Ribonucleoside triphosphate reductase  GTP, EC 1.17.4.2
   GTP + Reduced thioredoxin -> DGTP + H2O + Oxidized thioredoxin  (cytosol)
   Genes: WP_089866716.1

76. Nucleoside triphosphate pyrophosphorylase (dgtp), EC 3.6.1.19
   DGTP + H2O -> DGMP + H+ + Diphosphate  (cytosol)
   Genes: WP_089864396.1

77. 5'-nucleotidase (dGMP), EC 3.1.3.89
   DGMP + H2O -> Deoxyguanosine + Phosphate  (cytosol)
   Genes: WP_089864000.1 or WP_089864517.1

78. Nucleoside triphosphate tripolyhydrolase, EC 3.1.5.1
   DGTP + H2O -> Deoxyguanosine + Inorganic triphosphate  (cytosol)
   Genes: WP_089863942.1

79. Ribonucleoside triphosphate reductase  CTP, EC 1.17.4.2
   CTP + Reduced thioredoxin -> DCTP + H2O + Oxidized thioredoxin  (cytosol)
   Genes: WP_089866716.1

80. Nucleoside triphosphate pyrophosphorylase (dctp), EC 3.6.1.65
   DCTP + H2O -> DCMP + H+ + Diphosphate  (cytosol)
   Genes: WP_089864396.1 or CKV72_RS06270 [WP_089866576_1]

81. 5'-nucleotidase (dCMP), EC 3.1.3.89
   DCMP + H2O -> Deoxycytidine + Phosphate  (cytosol)
   Genes: WP_089864000.1 or WP_089864517.1

82. Deoxycytidine deaminase, EC 3.5.4.5
   Deoxycytidine + H+ + H2O -> Deoxyuridine + Ammonium  (cytosol)
   Genes: WP_089864040.1